A KEGG organism pathway
Organism: Shewanella sp. MTB7 (Prokaryotes > Bacteria > other Gammaproteobacteria > Shewanella)
Projected from a reference pathway through KEGG orthologs, so not all of it need apply to this organism.
Only part of this genome's gene assignments is listed here.

## Reaction sequence 1 (genes listed for only part of it)
1) Sulfur-carrier protein => Adenylyl-[sulfur-carrier protein]. Reaction R07459.
2) Adenylyl-[sulfur-carrier protein] => Thiocarboxy-[sulfur-carrier protein]. [Enzyme]-S-sulfanylcysteine + Adenylyl-[sulfur-carrier protein] + Reduced acceptor <=> AMP + Thiocarboxy-[sulfur-carrier protein] + [Enzyme]-cysteine + Acceptor (R07461, EC 2.8.1.4). Catalysed by tRNA uracil 4-sulfurtransferase: thiI (HWQ47_19950).
3) New starting compound: L-Tyrosine => Iminoglycine. L-Tyrosine + S-Adenosyl-L-methionine + Reduced acceptor <=> Iminoglycine + 4-Cresol + 5'-Deoxyadenosine + L-Methionine + Acceptor (R10246, EC 4.1.99.19). Catalysed by 2-iminoacetate synthase: hydG (HWQ47_08350), thiH (HWQ47_14460).
4) 1-Deoxy-D-xylulose 5-phosphate + Iminoglycine + Thiocarboxy-[sulfur-carrier protein] => 2-[(2R,5Z)-2-Carboxy-4-methylthiazol-5(2H)-ylidene]ethyl phosphate. Reaction R10247.
5) 2-[(2R,5Z)-2-Carboxy-4-methylthiazol-5(2H)-ylidene]ethyl phosphate => 2-(2-Carboxy-4-methylthiazol-5-yl)ethyl phosphate. Reaction R09977.
6) New starting compound: Aminoimidazole ribotide => 4-Amino-2-methyl-5-(phosphooxymethyl)pyrimidine. Aminoimidazole ribotide + S-Adenosyl-L-methionine <=> 4-Amino-2-methyl-5-(phosphooxymethyl)pyrimidine + 5'-Deoxyadenosine + L-Methionine + Formate + CO (R03472, EC 4.1.99.17). Catalysed by phosphomethylpyrimidine synthase: thiC (HWQ47_14485).
7) 4-Amino-2-methyl-5-(phosphooxymethyl)pyrimidine => 4-Amino-5-hydroxymethyl-2-methylpyrimidine diphosphate. ATP + 4-Amino-2-methyl-5-(phosphooxymethyl)pyrimidine <=> ADP + 4-Amino-5-hydroxymethyl-2-methylpyrimidine diphosphate (R04509, EC 2.7.4.7). Catalysed by hydroxymethylpyrimidine kinase / phosphomethylpyrimidine kinase / thiamine-phosphate diphosphorylase: thiE (HWQ47_14480).
8) 4-Amino-5-hydroxymethyl-2-methylpyrimidine diphosphate + 2-(2-Carboxy-4-methylthiazol-5-yl)ethyl phosphate => Thiamin monophosphate. 4-Amino-5-hydroxymethyl-2-methylpyrimidine diphosphate + 2-(2-Carboxy-4-methylthiazol-5-yl)ethyl phosphate <=> Thiamin monophosphate + Diphosphate + CO2 (R10712, EC 2.5.1.3). Catalysed by hydroxymethylpyrimidine kinase / phosphomethylpyrimidine kinase / thiamine-phosphate diphosphorylase: thiE.
9) Thiamin monophosphate => Thiamin diphosphate. ATP + Thiamin monophosphate <=> ADP + Thiamin diphosphate (R00617, EC 2.7.4.16). Catalysed by thiamine-monophosphate kinase: thiL (HWQ47_08230).

## Reaction sequence 2 (genes listed for only part of it)
1) 5-(2-Hydroxyethyl)-4-methylthiazole => 4-Methyl-5-(2-phosphooxyethyl)thiazole. Reaction R04448.
2) New starting compound: 4-Amino-5-hydroxymethyl-2-methylpyrimidine => 4-Amino-2-methyl-5-(phosphooxymethyl)pyrimidine. ATP + 4-Amino-5-hydroxymethyl-2-methylpyrimidine <=> ADP + 4-Amino-2-methyl-5-(phosphooxymethyl)pyrimidine (R03471, EC 2.7.1.49). Catalysed by hydroxymethylpyrimidine kinase / phosphomethylpyrimidine kinase / thiamine-phosphate diphosphorylase: thiE.
3) 4-Amino-2-methyl-5-(phosphooxymethyl)pyrimidine => 4-Amino-5-hydroxymethyl-2-methylpyrimidine diphosphate. Reaction R04509 (thiE), as in step 7 of reaction sequence 1.
4) 4-Amino-5-hydroxymethyl-2-methylpyrimidine diphosphate + 4-Methyl-5-(2-phosphooxyethyl)thiazole => Thiamin monophosphate. 4-Amino-5-hydroxymethyl-2-methylpyrimidine diphosphate + 4-Methyl-5-(2-phosphooxyethyl)thiazole <=> Diphosphate + Thiamin monophosphate (R03223, EC 2.5.1.3). Catalysed by hydroxymethylpyrimidine kinase / phosphomethylpyrimidine kinase / thiamine-phosphate diphosphorylase: thiE.

## Further reactions
  Thiamin monophosphate => Thiamine. Thiamin monophosphate + H2O <=> Thiamine + Orthophosphate (R02135, EC 3.1.3.1, 3.1.3.100). Catalysed by alkaline phosphatase: HWQ47_07250, HWQ47_08055; ribosome biogenesis GTPase / thiamine phosphate phosphatase: rsgA (HWQ47_23625).
  Thiamin diphosphate => Thiamin monophosphate. Thiamin diphosphate + H2O <=> Thiamin monophosphate + Orthophosphate (R00615, EC 3.6.1.-). Catalysed by ribosome biogenesis GTPase / thiamine phosphate phosphatase: rsgA.
  Thiamin diphosphate => Thiamin triphosphate. Thiamin diphosphate + ADP <=> Thiamin triphosphate + AMP (R11319, EC 2.7.4.3). Catalysed by adenylate kinase: adk (HWQ47_16505).
  D-Glyceraldehyde 3-phosphate + Pyruvate => 1-Deoxy-D-xylulose 5-phosphate. Pyruvate + D-Glyceraldehyde 3-phosphate <=> 1-Deoxy-D-xylulose 5-phosphate + CO2 (R05636, EC 2.2.1.7). Catalysed by 1-deoxy-D-xylulose-5-phosphate synthase: dxs (HWQ47_19975).

Name of this pathway: Thiamine metabolism - Shewanella sp. MTB7
KEGG pathway shem00730
Class: Metabolism > Metabolism of cofactors and vitamins

## Modules complete in this genome
  Thiamine biosynthesis, prokaryotes, AIR (+ DXP/tyrosine) => TMP/TPP (M00127)
